bin79.mdl (vicru93/Community-scale-metabolic-modelling-in-AD): Histidine metabolism
Organism: an organism or community that the file does not name
14 reactions and 9 genes.
The model file names no subsystems; reactions are grouped by the subsystem or pathway that their identifiers have in BiGG, VMH, KEGG or MetaCyc, so a group may be only a fragment of its pathway.

reaction | equation | compartment | EC | gene rule | PMID
5-Amino-2-oxopentanoate:2-oxoglutarate aminotransferase | 2-Oxoglutarate + L-histidinol-phosphate <=> L-Glutamate + imidazole acetol-phosphate | cytosol | 2.6.1.9 | bin79.fa_assembly.RAST.CDS.1590 and bin79.fa_assembly.RAST.CDS.1590_mRNA | -
5-Formiminotetrahydrofolate:L-glutamate N-formiminotransferase | L-Glutamate + 5-Formiminotetrahydrofolate <=> Tetrahydrofolate + N-Formimino-L-glutamate | cytosol | 2.1.2.5 | bin79.fa_assembly.RAST.CDS.1918 or bin79.fa_assembly.RAST.CDS.1918 | -
4-imidazolone-5-propanoate amidohydrolase | H2O + H+ + 4-Imidazolone-5-propanoate => N-Formimino-L-glutamate | cytosol | 3.5.2.7 | bin79.fa_assembly.RAST.CDS.1763_mRNA and bin79.fa_assembly.RAST.CDS.1763 | -
4,5-Dihydro-4-oxo-5-imidazolepropanoate hydro-lyase | H+ + 4-Imidazolone-5-propanoate <=> H2O + Urocanate | cytosol | 4.2.1.49 | bin79.fa_assembly.RAST.CDS.1629 and bin79.fa_assembly.RAST.CDS.1629_mRNA | -
1-(5-phospho-D-ribosyl)-ATP:diphosphate phospho-alpha-D-ribosyl-transferase | ATP + PRPP => Phosphoribosyl-ATP + PPi + H+ | cytosol | 2.4.2.17 | - | -
Phosphoribosyl-ATP pyrophosphohydrolase | H2O + Phosphoribosyl-ATP => PPi + 2 H+ + Phosphoribosyl-AMP | cytosol | 3.6.1.31 | - | -
1-(5-phospho-D-ribosyl)-AMP 1,6-hydrolase | Phosphoribosyl-AMP + H2O => phosphoribosylformiminoaicar-phosphate | cytosol | 3.5.4.19 | - | -
N-(5'-Phospho-D-ribosylformimino)-5-amino-1- (5''-phospho-D-ribosyl)-4-imidazolecarboxamide ketol-isomerase | H+ + phosphoribosylformiminoaicar-phosphate => phosphoribulosylformimino-AICAR-phosphate | cytosol | 5.3.1.16 | - | -
Imidazole-glycerol-3-phosphate synthase | L-Glutamine + phosphoribulosylformimino-AICAR-phosphate => D-erythro-imidazol-glycerol-phosphate + L-Glutamate + 2 H+ + AICAR | cytosol | 4.3.2.10, 2.4.2.-, 4.1.3.- | - | -
D-erythro-1-(Imidazol-4-yl)glycerol 3-phosphate hydro-lyase | D-erythro-imidazol-glycerol-phosphate => H2O + imidazole acetol-phosphate | cytosol | 4.2.1.19 | - | -
L-Histidinol-phosphate phosphohydrolase | H2O + L-histidinol-phosphate => L-Histidinol + Phosphate | cytosol | 3.1.3.15 | - | -
L-Histidinol:NAD+ oxidoreductase | NAD + L-Histidinol => L-Histidinal + NADH + H+ | cytosol | 1.1.1.23 | - | -
L-Histidinal:NAD+ oxidoreductase | H2O + NAD + L-Histidinal => NADH + 2 H+ + L-Histidine | cytosol | 1.1.1.23 | - | -
L-histidine ammonia-lyase (urocanate-forming) | L-Histidine => NH3 + Urocanate | cytosol | 4.3.1.3 | bin79.fa_assembly.RAST.CDS.576_mRNA and bin79.fa_assembly.RAST.CDS.576 | -